Pathway: Metabolic pathways - Methanobrevibacter smithii (part 3 of 4)
KEGG pathway msi01100
Organism: Methanobrevibacter smithii (Prokaryotes > Archaea > Methanobacteriota > Methanobrevibacter)
Derived from the reference map by orthology, which does not show that the pathway is active here.

Pyrimidine deoxyribonucleotide biosynthesis, UDP => dTTP (module M00938, partly present)
Step 5: dTMP <=> dTDP. ATP + dTMP <=> ADP + dTDP (R02094, EC 2.7.4.9). Catalysed by dTMP kinase: Msm_0077, Msm_0520.
Step 6: dTDP <=> dTTP. ATP + dTDP <=> ADP + dTTP (R02093, EC 2.7.4.6). Catalysed by nucleoside-diphosphate kinase: Msm_0203.

Riboflavin biosynthesis, fungi, GTP => riboflavin/FMN/FAD (module M00911, partly present)
Step 1: GTP <=> 2,5-Diamino-6-(5-phospho-D-ribosylamino)pyrimidin-4(3H)-one. Reaction R00425. No gene is listed for this step.
Step 2: 2,5-Diamino-6-(5-phospho-D-ribosylamino)pyrimidin-4(3H)-one => 2,5-Diamino-6-(5-phospho-D-ribitylamino)pyrimidin-4(3H)-one. 2,5-Diamino-6-(5-phospho-D-ribosylamino)pyrimidin-4(3H)-one + NADH + H+ <=> 2,5-Diamino-6-(5-phospho-D-ribitylamino)pyrimidin-4(3H)-one + NAD+ (R09375, EC 1.1.1.302). Catalysed by 2,5-diamino-6-(ribosylamino)-4(3H)-pyrimidinone 5'-phosphate reductase: Msm_0065. Alternatively: 2,5-Diamino-6-(5-phospho-D-ribosylamino)pyrimidin-4(3H)-one + NADPH + H+ <=> 2,5-Diamino-6-(5-phospho-D-ribitylamino)pyrimidin-4(3H)-one + NADP+ (R09376, EC 1.1.1.302). Catalysed by 2,5-diamino-6-(ribosylamino)-4(3H)-pyrimidinone 5'-phosphate reductase: Msm_0065.
Step 3: 2,5-Diamino-6-(5-phospho-D-ribitylamino)pyrimidin-4(3H)-one <=> 5-Amino-6-(5'-phospho-D-ribitylamino)uracil. Reaction R09377. No gene is listed for this step.
Step 4: 5-Amino-6-(5'-phospho-D-ribitylamino)uracil <=> 5-Amino-6-(1-D-ribitylamino)uracil. Reaction R07280. No gene is listed for this step.
Step 5: New starting compound: D-Ribulose 5-phosphate <=> L-3,4-Dihydroxybutan-2-one 4-phosphate. D-Ribulose 5-phosphate <=> L-3,4-Dihydroxybutan-2-one 4-phosphate + Formate (R07281, EC 4.1.99.12). Catalysed by 3,4-dihydroxy 2-butanone 4-phosphate synthase: Msm_1256.
Step 6: 5-Amino-6-(1-D-ribitylamino)uracil + L-3,4-Dihydroxybutan-2-one 4-phosphate <=> 6,7-Dimethyl-8-(D-ribityl)lumazine. 5-Amino-6-(1-D-ribitylamino)uracil + L-3,4-Dihydroxybutan-2-one 4-phosphate <=> 6,7-Dimethyl-8-(D-ribityl)lumazine + 2 H2O + Orthophosphate (R04457, EC 2.5.1.78). Catalysed by 6,7-dimethyl-8-ribityllumazine synthase: Msm_1296.
Step 7: 6,7-Dimethyl-8-(D-ribityl)lumazine <=> Riboflavin. 2 6,7-Dimethyl-8-(D-ribityl)lumazine <=> Riboflavin + 5-Amino-6-(1-D-ribitylamino)uracil (R00066, EC 2.5.1.9). Catalysed by riboflavin synthase: Msm_1622.
Step 8: Riboflavin <=> FMN. Reaction R00549. No gene is listed for this step.
Step 9: FMN <=> FAD. ATP + FMN <=> Diphosphate + FAD (R00161, EC 2.7.7.2). Catalysed by FAD synthetase: Msm_0859.

Coenzyme A biosynthesis, archaea, 2-oxoisovalerate => 4-phosphopantoate => CoA (module M00914, partly present)
Step 1: 3-Methyl-2-oxobutanoic acid <=> 2-Dehydropantoate. Reaction R01226. No gene is listed for this step.
Step 2: 2-Dehydropantoate <=> (R)-Pantoate. (R)-Pantoate + NADP+ <=> 2-Dehydropantoate + NADPH + H+ (R02472, EC 1.1.1.169). Catalysed by 2-dehydropantoate 2-reductase: Msm_0033.
Step 3: (R)-Pantoate <=> (R)-4-Phosphopantoate. ATP + (R)-Pantoate <=> ADP + (R)-4-Phosphopantoate (R09378, EC 2.7.1.169). Catalysed by pantoate kinase: Msm_0060.
Step 4: (R)-4-Phosphopantoate <=> D-4'-Phosphopantothenate. ATP + (R)-4-Phosphopantoate + beta-Alanine <=> AMP + Diphosphate + D-4'-Phosphopantothenate (R09379, EC 6.3.2.36). Catalysed by 4-phosphopantoate---beta-alanine ligase: Msm_0140.
Step 5: D-4'-Phosphopantothenate <=> (R)-4'-Phosphopantothenoyl-L-cysteine. Reaction R04231. No gene is listed for this step.
Step 6: (R)-4'-Phosphopantothenoyl-L-cysteine <=> Pantetheine 4'-phosphate. Reaction R03269. No gene is listed for this step.
Step 7: Pantetheine 4'-phosphate <=> Dephospho-CoA. ATP + Pantetheine 4'-phosphate <=> Diphosphate + Dephospho-CoA (R03035, EC 2.7.7.3). Catalysed by pantetheine-phosphate adenylyltransferase: Msm_0785.
Step 8: Dephospho-CoA <=> CoA. GTP + Dephospho-CoA <=> GDP + CoA (R12608, EC 2.7.1.237). Catalysed by GTP-dependent dephospho-CoA kinase: Msm_0195.

Methanofuran biosynthesis (module M00935, partly present)
Step 1: D-Glyceraldehyde 3-phosphate <=> (5-Formylfuran-3-yl)methyl phosphate. (5-Formylfuran-3-yl)methyl phosphate + Orthophosphate + 2 H2O <=> 2 D-Glyceraldehyde 3-phosphate (R10935, EC 4.2.3.153). Catalysed by (5-formylfuran-3-yl)methyl phosphate synthase: Msm_1628.
Step 2: (5-Formylfuran-3-yl)methyl phosphate <=> [5-(Aminomethyl)furan-3-yl]methyl phosphate. Reaction R11038. No gene is listed for this step.
Step 3: [5-(Aminomethyl)furan-3-yl]methyl phosphate <=> [5-(Aminomethyl)furan-3-yl]methyl diphosphate. [5-(Aminomethyl)furan-3-yl]methyl phosphate + ATP <=> [5-(Aminomethyl)furan-3-yl]methyl diphosphate + ADP (R11039, EC 2.7.4.31). Catalysed by 5-(aminomethyl)-3-furanmethanol phosphate kinase: Msm_0604.
Step 4: New starting compound: L-Tyrosine <=> Tyramine. L-Tyrosine <=> Tyramine + CO2 (R00736, EC 4.1.1.25). Catalysed by tyrosine decarboxylase / aspartate 1-decarboxylase: Msm_0987.
Step 5: Tyramine <=> gamma-Glutamyltyramine. ATP + Tyramine + L-Glutamate <=> ADP + Orthophosphate + gamma-Glutamyltyramine (R10902, EC 6.3.4.24). Catalysed by tyramine---L-glutamate ligase: Msm_0852.
Step 6: [5-(Aminomethyl)furan-3-yl]methyl diphosphate + gamma-Glutamyltyramine <=> (4-{4-[2-(gamma-L-Glutamylamino)ethyl]phenoxymethyl}furan-2-yl)methanamine. [5-(Aminomethyl)furan-3-yl]methyl diphosphate + gamma-Glutamyltyramine <=> (4-{4-[2-(gamma-L-Glutamylamino)ethyl]phenoxymethyl}furan-2-yl)methanamine + Diphosphate (R11040, EC 2.5.1.131). Catalysed by (4-(4-[2-(gamma-L-glutamylamino)ethyl]phenoxymethyl)furan-2-yl)methanamine synthase: Msm_0851.

Guanine ribonucleotide biosynthesis, IMP => GDP,GTP (module M00050, partly present)
Step 1: IMP <=> Xanthosine 5'-phosphate. IMP + NAD+ + H2O <=> Xanthosine 5'-phosphate + NADH + H+ (R01130, EC 1.1.1.205). Catalysed by IMP dehydrogenase: Msm_1629.
Step 2: Xanthosine 5'-phosphate <=> GMP. ATP + Xanthosine 5'-phosphate + Ammonia <=> AMP + Diphosphate + GMP (R01230, EC 6.3.5.2). Catalysed by GMP synthase (glutamine-hydrolysing): Msm_0343, Msm_0345. Alternatively: ATP + Xanthosine 5'-phosphate + L-Glutamine + H2O <=> AMP + Diphosphate + GMP + L-Glutamate (R01231, EC 6.3.5.2). Catalysed by GMP synthase (glutamine-hydrolysing): Msm_0343, Msm_0345.
Step 3: GMP <=> GDP. Reaction R00332. No gene is listed for this step.
Step 4: GDP <=> GTP. ATP + GDP <=> ADP + GTP (R00330, EC 2.7.4.6). Catalysed by nucleoside-diphosphate kinase: Msm_0203.

Deoxyribonucleotide biosynthesis, ADP/GDP/CDP/UDP => dATP/dGTP/dCTP/dUTP (module M00053, partly present)
Step 1: ADP <=> dADP. Reaction R02017. No gene is listed for this step.
Step 2: dADP <=> dATP. ATP + dADP <=> ADP + dATP (R01137, EC 2.7.4.6). Catalysed by nucleoside-diphosphate kinase: Msm_0203.
Step 3: New starting compound: GDP <=> dGDP. Reaction R02019. No gene is listed for this step.
Step 4: dGDP <=> dGTP. ATP + dGDP <=> ADP + dGTP (R01857, EC 2.7.4.6). Catalysed by nucleoside-diphosphate kinase: Msm_0203.
Step 5: New starting compound: CDP <=> dCDP. Reaction R02024. No gene is listed for this step.
Step 6: dCDP <=> dCTP. ATP + dCDP <=> ADP + dCTP (R02326, EC 2.7.4.6). Catalysed by nucleoside-diphosphate kinase: Msm_0203.
Step 7: New starting compound: UDP <=> dUDP. Reaction R02018. No gene is listed for this step.
Step 8: dUDP <=> dUTP. Reaction R02331 (Msm_0203), as in step 2 of module M00938.

Phenylalanine biosynthesis, chorismate => phenylpyruvate => phenylalanine (module M00024, partly present)
Step 1: Chorismate <=> Prephenate (R01715, EC 5.4.99.5). Catalysed by chorismate mutase: Msm_0834.
Step 2: Prephenate <=> Phenylpyruvate. Prephenate <=> Phenylpyruvate + H2O + CO2 (R01373, EC 4.2.1.51). Catalysed by prephenate dehydratase: Msm_1052.
Step 3: Phenylpyruvate <=> L-Phenylalanine. L-Phenylalanine + 2-Oxoglutarate <=> Phenylpyruvate + L-Glutamate (R00694, EC 2.6.1.1, 2.6.1.9). Catalysed by aspartate aminotransferase: Msm_0610, Msm_0788; histidinol-phosphate aminotransferase: Msm_0653.

Tyrosine biosynthesis, chorismate => HPP => tyrosine (module M00025, partly present)
Step 1: Chorismate <=> Prephenate. Reaction R01715 (Msm_0834), as in step 1 of module M00024.
Step 2: Prephenate <=> 3-(4-Hydroxyphenyl)pyruvate. Prephenate + NAD+ <=> 3-(4-Hydroxyphenyl)pyruvate + CO2 + NADH + H+ (R01728, EC 1.3.1.12). Catalysed by prephenate dehydrogenase: Msm_0641.
Step 3: 3-(4-Hydroxyphenyl)pyruvate <=> L-Tyrosine. L-Tyrosine + 2-Oxoglutarate <=> 3-(4-Hydroxyphenyl)pyruvate + L-Glutamate (R00734, EC 2.6.1.1, 2.6.1.9). Catalysed by aspartate aminotransferase: Msm_0610, Msm_0788; histidinol-phosphate aminotransferase: Msm_0653.

Coenzyme F430 biosynthesis, sirohydrochlorin => coenzyme F430 (module M00836, partly present)
Step 1: Sirohydrochlorin <=> Nickel-sirohydrochlorin. Sirohydrochlorin + Nickel(2+) <=> Nickel-sirohydrochlorin + 2 H+ (R11626, EC 4.99.1.11). Catalysed by sirohydrochlorin cobalto/nickelchelatase: Msm_1281.
Step 2: Nickel-sirohydrochlorin <=> Nickel-sirohydrochlorin a,c-diamide. Reaction R11627. No gene is listed for this step.
Step 3: Nickel-sirohydrochlorin a,c-diamide <=> 15,17(3)-Seco-F430-17(3)-acid. ATP + Nickel-sirohydrochlorin a,c-diamide + 3 Reduced acceptor + H2O <=> ADP + Orthophosphate + 15,17(3)-Seco-F430-17(3)-acid + 3 Acceptor (R11628, EC 6.3.3.7). Catalysed by Ni-sirohydrochlorin a,c-diamide reductive cyclase subunit CfbC: Msm_1707; Ni-sirohydrochlorin a,c-diamide reductive cyclase subunit CfbD: Msm_1160.
Step 4: 15,17(3)-Seco-F430-17(3)-acid <=> Coenzyme F430. 15,17(3)-Seco-F430-17(3)-acid + ATP <=> Coenzyme F430 + ADP + Orthophosphate (R11629, EC 6.4.1.9). Catalysed by coenzyme F430 synthetase: Msm_0880.

CMP-Pse5Ac7Ac biosynthesis, UDP-GlcNAc => CMP-Pse5Ac7Ac (module M01007, partly present)
Step 1: UDP-N-acetyl-alpha-D-glucosamine <=> UDP-2-acetamido-2,6-dideoxy-beta-L-arabino-hexos-4-ulose. UDP-N-acetyl-alpha-D-glucosamine <=> UDP-2-acetamido-2,6-dideoxy-beta-L-arabino-hexos-4-ulose + H2O (R09697, EC 4.2.1.115). Catalysed by UDP-N-acetylglucosamine 4,6-dehydratase: Msm_1535.
Step 2: UDP-2-acetamido-2,6-dideoxy-beta-L-arabino-hexos-4-ulose <=> UDP-4-amino-4,6-dideoxy-N-acetyl-beta-L-altrosamine. Reaction R09825. No gene is listed for this step.
Step 3: UDP-4-amino-4,6-dideoxy-N-acetyl-beta-L-altrosamine <=> UDP-2,4-bis(acetamido)-2,4,6-trideoxy-beta-L-altropyranose. Reaction R09842. No gene is listed for this step.
Step 4: UDP-2,4-bis(acetamido)-2,4,6-trideoxy-beta-L-altropyranose <=> 2,4-Bis(acetamido)-2,4,6-trideoxy-beta-L-altropyranose. UDP-2,4-bis(acetamido)-2,4,6-trideoxy-beta-L-altropyranose + H2O <=> 2,4-Bis(acetamido)-2,4,6-trideoxy-beta-L-altropyranose + UDP (R09834, EC 3.6.1.57). Catalysed by UDP-2,4-diacetamido-2,4,6-trideoxy-beta-L-altropyranose hydrolase: Msm_1538.
Step 5: 2,4-Bis(acetamido)-2,4,6-trideoxy-beta-L-altropyranose <=> Pseudaminic acid. 2,4-Bis(acetamido)-2,4,6-trideoxy-beta-L-altropyranose + Phosphoenolpyruvate + H2O <=> Pseudaminic acid + Orthophosphate (R09841, EC 2.5.1.97). Catalysed by pseudaminic acid synthase: Msm_1539.
Step 6: Pseudaminic acid <=> CMP-pseudaminic acid. Reaction R09843. No gene is listed for this step.

UDP-GalNAc biosynthesis, Fru-6P => UDP-GalNAc (module M01002, partly present)
Step 1: D-Fructose 6-phosphate <=> D-Glucosamine 6-phosphate. Reaction R00768 (Msm_1551), as in step 1 of module M00909.
Step 2: D-Glucosamine 6-phosphate <=> D-Galactosamine 6-phosphate. Reaction R12220. No gene is listed for this step.
Step 3: D-Galactosamine 6-phosphate <=> alpha-D-Galactosamine 1-phosphate. Reaction R12221. No gene is listed for this step.
Step 4: alpha-D-Galactosamine 1-phosphate <=> N-Acetyl-alpha-D-galactosamine 1-phosphate. Acetyl-CoA + alpha-D-Galactosamine 1-phosphate <=> CoA + N-Acetyl-alpha-D-galactosamine 1-phosphate (R12242, EC 2.3.1.276). Catalysed by UDP-N-acetylglucosamine diphosphorylase / glucose-1-phosphate thymidylyltransferase / UDP-N-acetylgalactosamine diphosphorylase / glucosamine-1-phosphate N-acetyltransferase / galactosamine-1-phosphate N-acetyltransferase: Msm_0655.
Step 5: N-Acetyl-alpha-D-galactosamine 1-phosphate <=> UDP-N-acetyl-D-galactosamine. UTP + N-Acetyl-alpha-D-galactosamine 1-phosphate <=> Diphosphate + UDP-N-acetyl-D-galactosamine (R10183, EC 2.7.7.83). Catalysed by UDP-N-acetylglucosamine diphosphorylase / glucose-1-phosphate thymidylyltransferase / UDP-N-acetylgalactosamine diphosphorylase / glucosamine-1-phosphate N-acetyltransferase / galactosamine-1-phosphate N-acetyltransferase: Msm_0655.

Serine biosynthesis, glycerate-3P => serine (module M00020, partly present)
Step 1: 3-Phospho-D-glycerate <=> 3-Phosphonooxypyruvate. 3-Phospho-D-glycerate + NAD+ <=> 3-Phosphonooxypyruvate + NADH + H+ (R01513, EC 1.1.1.95). Catalysed by D-3-phosphoglycerate dehydrogenase / 2-oxoglutarate reductase: Msm_0457.
Step 2: 3-Phosphonooxypyruvate <=> O-Phospho-L-serine. Reaction R04173. No gene is listed for this step.
Step 3: O-Phospho-L-serine <=> L-Serine. O-Phospho-L-serine + H2O <=> L-Serine + Orthophosphate (R00582, EC 3.1.3.3). Catalysed by phosphoserine phosphatase: Msm_0719.

Methionine degradation (module M00035, partly present)
Step 1: L-Methionine <=> S-Adenosyl-L-methionine. Orthophosphate + Diphosphate + S-Adenosyl-L-methionine <=> ATP + L-Methionine + H2O (R00177, EC 2.5.1.6). Catalysed by S-adenosylmethionine synthetase: Msm_1340.
Step 2: S-Adenosyl-L-methionine <=> S-Adenosyl-L-homocysteine. S-Adenosyl-L-methionine + DNA cytosine <=> S-Adenosyl-L-homocysteine + 5-Methylcytosine in DNA (R04858, EC 2.1.1.37). Catalysed by DNA (cytosine-5)-methyltransferase 1: Msm_0531.
Step 3: S-Adenosyl-L-homocysteine <=> L-Homocysteine. Reaction R00192. No gene is listed for this step.
Step 4: L-Serine + L-Homocysteine <=> L-Cystathionine. Reaction R01290. No gene is listed for this step.

Polyamine biosynthesis, arginine => agmatine => putrescine => spermidine (module M00133, partly present)
Step 1: L-Arginine <=> Agmatine. L-Arginine <=> Agmatine + CO2 (R00566, EC 4.1.1.19). Catalysed by arginine decarboxylase: Msm_0878.
Step 2: Agmatine <=> Putrescine. Agmatine + H2O <=> Putrescine + Urea (R01157, EC 3.5.3.11). Catalysed by agmatinase: Msm_0876.
Step 3: New starting compound: S-Adenosyl-L-methionine <=> S-Adenosylmethioninamine. Reaction R00178. No gene is listed for this step.
Step 4: S-Adenosylmethioninamine + Putrescine <=> Spermidine. Reaction R01920. No gene is listed for this step.

UDP-Glc biosynthesis, Glc => UDP-Glc (module M00549, partly present)
Step 1: alpha-D-Glucose <=> alpha-D-Glucose 6-phosphate. Reaction R01786 or R02189. No gene is listed for this step.
Step 2: alpha-D-Glucose 6-phosphate <=> D-Glucose 1-phosphate. D-Glucose 1-phosphate <=> alpha-D-Glucose 6-phosphate (R00959, EC 5.4.2.2). Catalysed by phosphomannomutase / phosphoglucomutase: Msm_0648.
Step 3: D-Glucose 1-phosphate <=> UDP-glucose. UTP + D-Glucose 1-phosphate <=> Diphosphate + UDP-glucose (R00289, EC 2.7.7.9). Catalysed by UTP--glucose-1-phosphate uridylyltransferase: Msm_1604.

UDP-GalNAcA biosynthesis, UDP-GlcNAc => UDP-GalNAcA (module M01036, partly present)
Step 1: UDP-N-acetyl-alpha-D-glucosamine <=> UDP-N-acetyl-2-amino-2-deoxy-D-glucuronate. Reaction R00421. No gene is listed for this step.
Step 2: UDP-N-acetyl-2-amino-2-deoxy-D-glucuronate <=> UDP-N-acetyl-D-galactosaminuronic acid (R08706, EC 5.1.3.45). Catalysed by UDP-N-acetylglucosamine/UDP-N-acetyl-alpha-D-glucosaminouronate 4-epimerase: Msm_0327.
Step 3: From the substrate of step 1: UDP-N-acetyl-alpha-D-glucosamine <=> UDP-N-acetyl-D-galactosamine (R00418, EC 5.1.3.7). Catalysed by UDP-N-acetylglucosamine/UDP-N-acetyl-alpha-D-glucosaminouronate 4-epimerase: Msm_0327.
Step 4: UDP-N-acetyl-D-galactosamine <=> UDP-N-acetyl-D-galactosaminuronic acid. Reaction R06894. No gene is listed for this step.

Further reactions
* (S)-3-Hydroxyhexadecanoyl-CoA <=> 3-Oxopalmitoyl-CoA. (S)-3-Hydroxyhexadecanoyl-CoA + NAD+ <=> 3-Oxopalmitoyl-CoA + NADH + H+ (R04737, EC 1.1.1.35). Catalysed by 3-hydroxyacyl-CoA dehydrogenase: Msm_0965.
* (S)-3-Hydroxytetradecanoyl-CoA <=> 3-Oxotetradecanoyl-CoA. (S)-3-Hydroxytetradecanoyl-CoA + NAD+ <=> 3-Oxotetradecanoyl-CoA + NADH (R04739, EC 1.1.1.35). Catalysed by 3-hydroxyacyl-CoA dehydrogenase: Msm_0965.
* (S)-3-Hydroxydodecanoyl-CoA <=> 3-Oxododecanoyl-CoA. (S)-3-Hydroxydodecanoyl-CoA + NAD+ <=> 3-Oxododecanoyl-CoA + NADH + H+ (R04741, EC 1.1.1.35). Catalysed by 3-hydroxyacyl-CoA dehydrogenase: Msm_0965.
* (S)-Hydroxydecanoyl-CoA <=> 3-Oxodecanoyl-CoA. (S)-Hydroxydecanoyl-CoA + NAD+ <=> 3-Oxodecanoyl-CoA + NADH + H+ (R04743, EC 1.1.1.35). Catalysed by 3-hydroxyacyl-CoA dehydrogenase: Msm_0965.
* (S)-3-Hydroxyoctanoyl-CoA <=> 3-Oxooctanoyl-CoA. (S)-3-Hydroxyoctanoyl-CoA + NAD+ <=> 3-Oxooctanoyl-CoA + NADH + H+ (R04745, EC 1.1.1.35). Catalysed by 3-hydroxyacyl-CoA dehydrogenase: Msm_0965.
* (S)-Hydroxyhexanoyl-CoA <=> 3-Oxohexanoyl-CoA. (S)-Hydroxyhexanoyl-CoA + NAD+ <=> 3-Oxohexanoyl-CoA + NADH + H+ (R04748, EC 1.1.1.35). Catalysed by 3-hydroxyacyl-CoA dehydrogenase: Msm_0965.
* 3-Oxohexanoyl-CoA <=> Butanoyl-CoA + Acetyl-CoA. Acetyl-CoA + Butanoyl-CoA <=> CoA + 3-Oxohexanoyl-CoA (R01177, EC 2.3.1.9). Catalysed by acetyl-CoA C-acetyltransferase: Msm_1562.
* (S)-3-Hydroxybutanoyl-CoA <=> Acetoacetyl-CoA. (S)-3-Hydroxybutanoyl-CoA + NAD+ <=> Acetoacetyl-CoA + NADH + H+ (R01975, EC 1.1.1.35). Catalysed by 3-hydroxyacyl-CoA dehydrogenase: Msm_0965.
* 2-Hydroxymuconate <=> gamma-Oxalocrotonate (R03966, EC 5.3.2.6). Catalysed by 4-oxalocrotonate tautomerase: Msm_0688.
* 2-Hydroxy-5-methyl-cis,cis-muconate <=> 2-Oxo-5-methyl-cis-muconate (R05389, EC 5.3.2.6). Catalysed by 4-oxalocrotonate tautomerase: Msm_0688.
* Dolichyl phosphate <=> N-Acetyl-D-glucosaminyldiphosphodolichol. UDP-N-acetyl-alpha-D-glucosamine + Dolichyl phosphate <=> UMP + N-Acetyl-D-glucosaminyldiphosphodolichol (R05969, EC 2.7.8.15). Catalysed by UDP-N-acetylglucosamine--dolichyl-phosphate N-acetylglucosaminephosphotransferase: Msm_0066.
* Pyruvate <=> Phosphoenolpyruvate. ATP + Pyruvate + H2O <=> AMP + Phosphoenolpyruvate + Orthophosphate (R00199, EC 2.7.9.2). Catalysed by pyruvate, water dikinase: Msm_0988.
* 2-Oxoglutarate <=> L-Glutamate. L-Glutamate + NADP+ + H2O <=> 2-Oxoglutarate + Ammonia + NADPH + H+ (R00248, EC 1.4.1.4). Catalysed by glutamate dehydrogenase (NADP+): Msm_0888.
* 7,8-Dihydroneopterin <=> 6-(Hydroxymethyl)-7,8-dihydropterin. 7,8-Dihydroneopterin <=> Glycolaldehyde + 6-(Hydroxymethyl)-7,8-dihydropterin (R03504, EC 4.1.2.25). Catalysed by dihydroneopterin aldolase: Msm_0985.
* 6-(Hydroxymethyl)-7,8-dihydropterin <=> 6-Hydroxymethyl-7,8-dihydropterin diphosphate. ATP + 6-(Hydroxymethyl)-7,8-dihydropterin <=> AMP + 6-Hydroxymethyl-7,8-dihydropterin diphosphate (R03503, EC 2.7.6.3). Catalysed by 2-amino-4-hydroxy-6-hydroxymethyldihydropteridine diphosphokinase: Msm_0672.
* S-Methyl-5-thio-D-ribose 1-phosphate <=> S-Methyl-5-thio-D-ribulose 1-phosphate (R04420, EC 5.3.1.23). Catalysed by methylthioribose-1-phosphate isomerase: Msm_0804.
* CTP + D-Ribitol 5-phosphate <=> CDP-ribitol. CTP + D-Ribitol 5-phosphate <=> Diphosphate + CDP-ribitol (R02921, EC 2.7.7.40). Catalysed by D-ribitol-5-phosphate cytidylyltransferase: Msm_0377, Msm_1542.
* Glycine <=> L-Serine. 5,10-Methylenetetrahydrofolate + Glycine + H2O <=> Tetrahydrofolate + L-Serine (R00945, EC 2.1.2.1). Catalysed by glycine hydroxymethyltransferase: Msm_1337.
* 2-Phosphoglycolate <=> Glycolate. 2-Phosphoglycolate + H2O <=> Glycolate + Orthophosphate (R01334, EC 3.1.3.18). Catalysed by phosphoglycolate phosphatase: Msm_0946.
* Glycine <=> Ammonia. Glycine + Tetrahydrofolate + NAD+ <=> 5,10-Methylenetetrahydrofolate + Ammonia + CO2 + NADH + H+ (R01221, EC 1.4.1.27). Catalysed by dihydrolipoyl dehydrogenase: Msm_0637.
* D-Ribulose 1-phosphate <=> Glycerone phosphate. D-Ribulose 1-phosphate <=> Glycerone phosphate + Glycolaldehyde (R12696, EC 4.1.2.17). Catalysed by L-fuculose-phosphate aldolase: Msm_1270.
* 4-Hydroxy-3-polyprenylbenzoate <=> 2-Polyprenylphenol. 2-Polyprenylphenol + CO2 <=> 4-Hydroxy-3-polyprenylbenzoate (R04985, EC 4.1.1.98). Catalysed by flavin prenyltransferase: Msm_0237.
* UDP-glucose <=> UDP-glucuronate. UDP-glucose + H2O + 2 NAD+ <=> UDP-glucuronate + 2 NADH + 2 H+ (R00286, EC 1.1.1.22). Catalysed by UDPglucose 6-dehydrogenase: Msm_1612.
* N-Succinyl-2-L-amino-6-oxoheptanedioate <=> N-Succinyl-LL-2,6-diaminoheptanedioate. N-Succinyl-LL-2,6-diaminoheptanedioate + 2-Oxoglutarate <=> N-Succinyl-2-L-amino-6-oxoheptanedioate + L-Glutamate (R04475, EC 2.6.1.17). Catalysed by acetylornithine/N-succinyldiaminopimelate aminotransferase: Msm_1368.
* Adenosyl cobyrinate a,c diamide <=> Adenosyl cobyrinate hexaamide. Adenosyl cobyrinate a,c diamide + 4 L-Glutamine + 4 ATP + 4 H2O <=> Adenosyl cobyrinate hexaamide + 4 L-Glutamate + 4 Orthophosphate + 4 ADP (R05225, EC 6.3.5.10). Catalysed by adenosylcobyric acid synthase: Msm_1565.
* Adenosyl cobyrinate hexaamide <=> Adenosyl cobinamide. ATP + Adenosyl cobyrinate hexaamide + (R)-1-Aminopropan-2-ol <=> ADP + Orthophosphate + Adenosyl cobinamide (R07302, EC 6.3.1.10). Catalysed by adenosylcobinamide-phosphate synthase: Msm_1266.
* Adenosyl cobyrinate hexaamide <=> Adenosyl cobinamide phosphate. Adenosyl cobyrinate hexaamide + D-1-Aminopropan-2-ol O-phosphate + ATP <=> Adenosyl cobinamide phosphate + ADP + Orthophosphate (R06529, EC 6.3.1.10). Catalysed by adenosylcobinamide-phosphate synthase: Msm_1266.
* Adenosyl cobinamide phosphate <=> Adenosine-GDP-cobinamide. Adenosyl cobinamide phosphate + GTP <=> Adenosine-GDP-cobinamide + Diphosphate (R05222, EC 2.7.7.62). Catalysed by adenosylcobinamide-phosphate guanylyltransferase: Msm_1005.
* Adenosine-GDP-cobinamide + alpha-Ribazole <=> Cobamide coenzyme. Cobamide coenzyme + GMP <=> Adenosine-GDP-cobinamide + alpha-Ribazole (R05223, EC 2.7.8.26). Catalysed by adenosylcobinamide-GDP ribazoletransferase: Msm_0933.
* Phenylacetic acid <=> Phenylacetyl-CoA. ATP + Phenylacetic acid + CoA <=> AMP + Diphosphate + Phenylacetyl-CoA (R02539, EC 6.2.1.30). Catalysed by phenylacetate-CoA ligase: Msm_0387, Msm_1714.
* (3S)-3-Hydroxyadipyl-CoA <=> 3-Oxoadipyl-CoA. (3S)-3-Hydroxyadipyl-CoA + NAD+ <=> 3-Oxoadipyl-CoA + NADH + H+ (R06941, EC 1.1.1.157, 1.1.1.35). Catalysed by 3-hydroxyacyl-CoA dehydrogenase: Msm_0965.
* L-Leucine <=> 4-Methyl-2-oxopentanoate. L-Leucine + 2-Oxoglutarate <=> 4-Methyl-2-oxopentanoate + L-Glutamate (R01090, EC 2.6.1.42). Catalysed by branched-chain amino acid aminotransferase: Msm_1202.
* D-Mannose 6-phosphate <=> D-Mannose 1-phosphate (R01818, EC 5.4.2.8). Catalysed by phosphomannomutase / phosphoglucomutase: Msm_0648.
* Oxaloacetate <=> L-Aspartate. L-Aspartate + 2-Oxoglutarate <=> Oxaloacetate + L-Glutamate (R00355, EC 2.6.1.1). Catalysed by aspartate aminotransferase: Msm_0610, Msm_0788.
* Indoleglycerol phosphate <=> Indole. Indoleglycerol phosphate <=> Indole + D-Glyceraldehyde 3-phosphate (R02340, EC 4.2.1.20). Catalysed by tryptophan synthase alpha chain: Msm_1141; tryptophan synthase beta chain: Msm_1142; tryptophan synthase beta chain: Msm_1242.
* 7,8-Dihydroneopterin 3'-triphosphate <=> 6-Carboxy-5,6,7,8-tetrahydropterin. 7,8-Dihydroneopterin 3'-triphosphate + H2O <=> 6-Carboxy-5,6,7,8-tetrahydropterin + Acetaldehyde + Triphosphate (R09959, EC 4.1.2.50). Catalysed by 6-pyruvoyltetrahydropterin/6-carboxytetrahydropterin synthase: Msm_1056.
* 6-Carboxy-5,6,7,8-tetrahydropterin <=> 7-Carboxy-7-carbaguanine. 6-Carboxy-5,6,7,8-tetrahydropterin <=> 7-Carboxy-7-carbaguanine + Ammonia (R10002, EC 4.3.99.3). Catalysed by 7-carboxy-7-deazaguanine synthase: Msm_1055.
* 7-Carboxy-7-carbaguanine <=> 7-Cyano-7-carbaguanine. 2 ATP + Ammonia + 7-Carboxy-7-carbaguanine <=> 2 AMP + 2 Diphosphate + 7-Cyano-7-carbaguanine (R09978, EC 6.3.4.20). Catalysed by 7-cyano-7-deazaguanine synthase: Msm_0936.
* Acetate <=> Acetyl-CoA. ATP + Acetate + CoA <=> AMP + Diphosphate + Acetyl-CoA (R00235, EC 6.2.1.1). Catalysed by acetyl-CoA synthetase: Msm_0330.
* CO2 <=> CO. CO + H2O + 2 Oxidized ferredoxin <=> CO2 + 2 Reduced ferredoxin + 2 H+ (R07157, EC 1.2.7.4). Catalysed by anaerobic carbon-monoxide dehydrogenase iron sulfur subunit: Msm_0561.
* IMP <=> Inosine. IMP + H2O <=> Inosine + Orthophosphate (R01126, EC 3.1.3.5). Catalysed by 5'/3'-nucleotidase: Msm_1218.
* AMP <=> Adenosine. AMP + H2O <=> Adenosine + Orthophosphate (R00183, EC 3.1.3.5). Catalysed by 5'/3'-nucleotidase: Msm_1218.
* 7,8-Dihydroneopterin 3'-triphosphate <=> 6-Pyruvoyltetrahydropterin. 7,8-Dihydroneopterin 3'-triphosphate <=> 6-Pyruvoyltetrahydropterin + Triphosphate (R04286, EC 4.2.3.12). Catalysed by 6-pyruvoyltetrahydropterin/6-carboxytetrahydropterin synthase: Msm_1056.
* Ammonia <=> L-Glutamine. ATP + L-Glutamate + Ammonia <=> ADP + Orthophosphate + L-Glutamine (R00253, EC 6.3.1.2). Catalysed by glutamine synthetase: Msm_1418.
* L-Aspartate <=> beta-Alanine. L-Aspartate <=> beta-Alanine + CO2 (R00489, EC 4.1.1.11). Catalysed by tyrosine decarboxylase / aspartate 1-decarboxylase: Msm_0987.
* O-Phospho-L-homoserine <=> L-Threonine. O-Phospho-L-homoserine + H2O <=> L-Threonine + Orthophosphate (R01466, EC 4.2.3.1). Catalysed by threonine synthase: Msm_0214.
* GDP-4-dehydro-6-deoxy-D-mannose <=> GDP-4-amino-4,6-dideoxy-alpha-D-mannose. GDP-4-amino-4,6-dideoxy-alpha-D-mannose + 2-Oxoglutarate <=> GDP-4-dehydro-6-deoxy-D-mannose + L-Glutamate (R10460, EC 2.6.1.102). Catalysed by perosamine synthetase: Msm_1030.
* Dihydrolipoylprotein <=> Lipoylprotein. Dihydrolipoylprotein + NAD+ <=> Lipoylprotein + NADH + H+ (R03815, EC 1.8.1.4). Catalysed by dihydrolipoyl dehydrogenase: Msm_0637.
* GMP <=> Guanosine. GMP + H2O <=> Guanosine + Orthophosphate (R01227, EC 3.1.3.5). Catalysed by 5'/3'-nucleotidase: Msm_1218.
* Methanol <=> 2-(Methylthio)ethanesulfonate. Methanol + Coenzyme M <=> 2-(Methylthio)ethanesulfonate + H2O (R09098, EC 2.1.1.246, 2.1.1.90). Catalysed by methanol---5-hydroxybenzimidazolylcobamide Co-methyltransferase: Msm_0515; [methyl-Co(III) methanol/glycine betaine-specific corrinoid protein]:coenzyme M methyltransferase: Msm_0518; methanol corrinoid protein: Msm_0516.
* Choline phosphate <=> CDP-choline. CTP + Choline phosphate <=> Diphosphate + CDP-choline (R01890, EC 2.7.7.15). Catalysed by choline-phosphate cytidylyltransferase: Msm_1514.
* L-Arogenate <=> L-Phenylalanine. L-Arogenate <=> L-Phenylalanine + H2O + CO2 (R00691, EC 4.2.1.51). Catalysed by prephenate dehydratase: Msm_1052.
* D-Glucose 1-phosphate <=> D-Glucose 6-phosphate (R08639, EC 5.4.2.2). Catalysed by phosphomannomutase / phosphoglucomutase: Msm_0648.
* Hexadecanoic acid <=> Palmitoyl-CoA. ATP + Hexadecanoic acid + CoA <=> AMP + Palmitoyl-CoA + Diphosphate (R01280, EC 6.2.1.3). Catalysed by long-chain-fatty-acid---CoA ligase: Msm_0374.
* D-Ribose 5-phosphate <=> 5-Phospho-alpha-D-ribose 1-diphosphate. ATP + D-Ribose 5-phosphate <=> AMP + 5-Phospho-alpha-D-ribose 1-diphosphate (R01049, EC 2.7.6.1). Catalysed by ribose-phosphate pyrophosphokinase: Msm_1577.
* D-Ribose 5-phosphate + D-Glyceraldehyde 3-phosphate + L-Glutamine <=> Pyridoxal phosphate. D-Ribose 5-phosphate + D-Glyceraldehyde 3-phosphate + L-Glutamine <=> Pyridoxal phosphate + L-Glutamate + 3 H2O + Orthophosphate (R10089, EC 4.3.3.6). Catalysed by pyridoxal 5'-phosphate synthase pdxT subunit: Msm_0371.
* 2-Oxoadipate <=> Glutaryl-CoA. 2-Oxoadipate + CoA + NAD+ <=> Glutaryl-CoA + CO2 + NADH + H+ (R01933, EC 1.2.1.-). Catalysed by dihydrolipoyl dehydrogenase: Msm_0637.
* Acetoacetyl-CoA <=> (S)-3-Hydroxybutanoyl-CoA. (S)-3-Hydroxybutanoyl-CoA + NADP+ <=> Acetoacetyl-CoA + NADPH + H+ (R01976, EC 1.1.1.157). Catalysed by 3-hydroxybutyryl-CoA dehydrogenase: Msm_0965.
* L-Glutamate <=> L-Glutamine. L-Glutamine + H2O <=> L-Glutamate + Ammonia (R00256, EC 3.5.1.2, 6.3.5.5). Catalysed by carbamoyl-phosphate synthase large subunit: Msm_0488; carbamoyl-phosphate synthase small subunit: Msm_0489; phosphoribosylformylglycinamidine synthase subunit PurQ / glutaminase: Msm_1549.
* 2-Oxoglutaramate <=> 2-Oxoglutarate. 2-Oxoglutaramate + H2O <=> 2-Oxoglutarate + Ammonia (R00269, EC 3.5.1.3). Catalysed by omega-amidase: Msm_0500.
* (4R)-4-Hydroxy-2-oxoglutarate <=> L-erythro-4-Hydroxyglutamate. L-erythro-4-Hydroxyglutamate + 2-Oxoglutarate <=> (4R)-4-Hydroxy-2-oxoglutarate + L-Glutamate (R05052, EC 2.6.1.1). Catalysed by aspartate aminotransferase: Msm_0610, Msm_0788.
* Ammonia <=> Hydroxylamine. Ammonia + NAD+ + H2O <=> Hydroxylamine + NADH + H+ (R00143, EC 1.7.99.1). Catalysed by hydroxylamine reductase: Msm_1446.
* Acetate <=> Acetyl-CoA. ATP + Acetate + CoA <=> ADP + Acetyl-CoA + Orthophosphate (R00229, EC 6.2.1.13). Catalysed by acetate---CoA ligase (ADP-forming): Msm_1471.
* Acetate <=> Acetyl adenylate. ATP + Acetate <=> Diphosphate + Acetyl adenylate (R00316, EC 6.2.1.1). Catalysed by acetyl-CoA synthetase: Msm_0330.
* Acetyl adenylate <=> Acetyl-CoA. Acetyl adenylate + CoA <=> AMP + Acetyl-CoA (R00236, EC 6.2.1.1). Catalysed by acetyl-CoA synthetase: Msm_0330.
* Pyruvate <=> L-Cysteine. L-Cysteine + H2O <=> Hydrogen sulfide + Pyruvate + Ammonia (R00782, EC 4.4.1.13). Catalysed by cysteine-S-conjugate beta-lyase: Msm_0044.
* L-Cystine <=> Thiocysteine. L-Cystine + H2O <=> Pyruvate + Ammonia + Thiocysteine (R02408, EC 4.4.1.13). Catalysed by cysteine-S-conjugate beta-lyase: Msm_0044.
* L-Cysteate <=> 3-Sulfopyruvate. L-Cysteate + 2-Oxoglutarate <=> 3-Sulfopyruvate + L-Glutamate (R02433, EC 2.6.1.1). Catalysed by aspartate aminotransferase: Msm_0610, Msm_0788.
* 3-Sulfinylpyruvate <=> 3-Sulfino-L-alanine. 3-Sulfino-L-alanine + 2-Oxoglutarate <=> 3-Sulfinylpyruvate + L-Glutamate (R02619, EC 2.6.1.1). Catalysed by aspartate aminotransferase: Msm_0610, Msm_0788.
* L-Cysteine + [Enzyme]-cysteine <=> [Enzyme]-S-sulfanylcysteine. [Enzyme]-cysteine + L-Cysteine <=> [Enzyme]-S-sulfanylcysteine + L-Alanine (R07460, EC 2.8.1.7). Catalysed by cysteine desulfurase: Msm_0264.
* Mercaptopyruvate <=> L-Cysteine. L-Cysteine + 2-Oxoglutarate <=> Mercaptopyruvate + Glutamate (R00896, EC 2.6.1.1). Catalysed by aspartate aminotransferase: Msm_0610, Msm_0788.
* Phosphoenolpyruvate <=> Enolpyruvoyl-2-diphospho-5'-guanosine. Phosphoenolpyruvate + GTP <=> Enolpyruvoyl-2-diphospho-5'-guanosine + Diphosphate (R12646, EC 2.7.7.105). Catalysed by 2-phospho-L-lactate/phosphoenolpyruvate guanylyltransferase: Msm_0288.
* Enolpyruvoyl-2-diphospho-5'-guanosine <=> Dehydro coenzyme F420-0. Enolpyruvoyl-2-diphospho-5'-guanosine + 7,8-Didemethyl-8-hydroxy-5-deazariboflavin <=> GMP + Dehydro coenzyme F420-0 (R12648, EC 2.7.8.28). Catalysed by LPPG:FO 2-phospho-L-lactate transferase: Msm_0974.
